One subsystem of KBase model GCF_001729485.1, a genome-scale metabolic model of Streptomyces lydicus: 13 reactions and 10 genes.
The model file names no subsystems; reactions are grouped by the subsystem or pathway that their identifiers have in BiGG, VMH, KEGG or MetaCyc, so a group may be only a fragment of its pathway.

- NADPH + H+ + 1-Hydroxy-2-methyl-2-butenyl 4-diphosphate -> H2O + NADP + DMAPP in the cytosol. dimethyallyl diphosphate:NADP+ oxidoreductase (EC 1.17.1.2), encoded by SL103_RS30480.
- Isopentenyldiphosphate <-> DMAPP in the cytosol. Isopentenyl-diphosphate delta3-delta2-isomerase (EC 5.3.3.2), encoded by SL103_RS23670.
- Isopentenyldiphosphate + DMAPP -> PPi + H+ + Geranyldiphosphate in the cytosol. Dimethylallyl-diphosphate:isopentenyl-diphosphate (EC 2.5.1.1), encoded by SL103_RS23615 and SL103_RS21955 and SL103_RS17045.
- Isopentenyldiphosphate + Geranyldiphosphate -> PPi + H+ + Farnesyldiphosphate in the cytosol. Geranyl-diphosphate:isopentenyl-diphosphate geranyltrans-transferase (EC 2.5.1.10), encoded by SL103_RS01940 or (SL103_RS21955 and SL103_RS23615 and SL103_RS17045).
- Isopentenyldiphosphate + Farnesyldiphosphate -> PPi + H+ + Geranylgeranyl diphosphate in the cytosol. trans,trans-Farnesyl-diphosphate:isopentenyl-diphosphate farnesyltranstransferase (EC 2.5.1.29), encoded by SL103_RS01940 or SL103_RS21955.
- 8 Isopentenyldiphosphate + Farnesyldiphosphate -> 8 PPi + 8 H+ + Bactoprenyl diphosphate in the cytosol. Undecaprenyl diphosphate synthase (EC 2.5.1.31), no gene assigned.
- NADP + 2-C-methyl-D-erythritol4-phosphate <-> NADPH + H+ + 1-deoxy-D-xylulose5-phosphate in the cytosol. 1-Deoxy-D-xylulose-5-phosphate isomeroreductase (EC 1.1.1.267), encoded by SL103_RS27625.
- NADH + H+ + 1-Hydroxy-2-methyl-2-butenyl 4-diphosphate -> H2O + NAD + DMAPP in the cytosol. 1-hydroxy-2-methyl-2-(E)-butenyl 4-diphosphate reductase (dmpp) (EC 1.17.1.2), encoded by SL103_RS30480.
- NADH + H+ + 1-Hydroxy-2-methyl-2-butenyl 4-diphosphate -> H2O + NAD + Isopentenyldiphosphate in the cytosol. isopentenyl-diphosphate:NAD+ oxidoreductase (EC 1.17.1.2), encoded by SL103_RS30480.
- CTP + 2-C-methyl-D-erythritol4-phosphate <-> PPi + 4--cytidine5-diphospho-2-C-methyl-D-erythritol in the cytosol. CTP: 2-C-Methyl-D-erythritol 4-phosphate cytidylyltransferase (EC 2.7.7.60), encoded by SL103_RS32450.
- ATP + 4--cytidine5-diphospho-2-C-methyl-D-erythritol <-> ADP + H+ + 2-phospho-4--cytidine5-diphospho-2-C-methyl-D-erythritol in the cytosol. ATP:4-(Cytidine 5'-diphospho)-2-C-methyl-D-erythritol 2-phosphotransferase (EC 2.7.1.148), encoded by SL103_RS03540.
- 2-phospho-4--cytidine5-diphospho-2-C-methyl-D-erythritol <-> CMP + 2-C-methyl-D-erythritol2-4-cyclodiphosphate in the cytosol. 2-Phospho-4-(cytidine 5'-diphospho)-2-C-methyl-D-erythritol CMP-lyase (cyclizing) (EC 4.6.1.12), encoded by SL103_RS32445.
- NADPH + H+ + 1-Hydroxy-2-methyl-2-butenyl 4-diphosphate -> H2O + NADP + Isopentenyldiphosphate in the cytosol. isopentenyl-diphosphate:NAD(P)+ oxidoreductase (EC 1.17.1.2), encoded by SL103_RS30480.

Subsystem: Terpenoid backbone biosynthesis